SRR9274816.asm1 (Gibbons-Lab/2021_microbiome_course_data): Amino acids and related molecules
Organism: an organism or community that the file does not name
13 reactions and 9 genes.
The model file names no subsystems; reactions are grouped by the subsystem or pathway that their identifiers have in BiGG, VMH, KEGG or MetaCyc, so a group may be only a fragment of its pathway.

1. Acetylornithine deacetylase, EC 3.5.1.14, 3.5.1.16
   N2-Acetyl-L-ornithine + H2O → Acetate + L Ornithine  (cytosol)
   Genes: k141_49_68

2. Ornithine carbamoyltransferase, EC 2.1.3.3
   Carbamoyl phosphate + L Ornithine ⇌ L-Citrulline + H+ + Phosphate  (cytosol)
   Genes: k141_50_43

3. Ornithine transacetylase, EC 2.3.1.35
   N2-Acetyl-L-ornithine + L-Glutamate ⇌ N-Acetyl-L-glutamate + L Ornithine  (cytosol)
   Genes: k141_50_46

4. Dihydroxy acid dehydratase  2 3 dihydroxy 3 methylpentanoate
   (R)-2,3-Dihydroxy-3-methylpentanoate → R 2 Oxo 3 methylpentanoate + H2O  (cytosol)
   Genes: k141_44_129

5. Isoleucine dehydrogenase, EC 1.4.1.20, 1.4.1.9
   H2O + L-Isoleucine + NAD+ ⇌ R 2 Oxo 3 methylpentanoate + H+ + NADH + Ammonium  (cytosol)

6. Imidazole glycerol 3 phosphate synthase, EC 2.4.2.-, 4.1.3.-
   L-Glutamine + 5-[(5-phospho-1-deoxyribulos-1-ylamino)methylideneamino]-1-(5-phosphoribosyl)imidazole-4-carboxamide → 5-Amino-1-(5-Phospho-D-ribosyl)imidazole-4-carboxamide + D-erythro-1-(Imidazol-4-yl)glycerol 3-phosphate + L-Glutamate + H+  (cytosol)
   Genes: k141_46_137 or (k141_29_145 and k141_46_137)

7. Imidazoleglycerol phosphate dehydratase, EC 4.2.1.19
   D-erythro-1-(Imidazol-4-yl)glycerol 3-phosphate → H2O + 3-(Imidazol-4-yl)-2-oxopropyl phosphate  (cytosol)
   Genes: k141_29_147

8. L methionine R oxide reductase  trdrd
   L methionine R oxide + Reduced thioredoxin → H2O + L-Methionine + Oxidized thioredoxin  (cytosol)

9. L methionine S oxide reductase  trdrd, EC 1.8.4.13, 1.8.4.14
   L Methionine S oxide + Reduced thioredoxin → H2O + L-Methionine + Oxidized thioredoxin  (cytosol)

10. Phosphoribosyl AMP cyclohydrolase, EC 3.5.4.19
   H2O + 1-(5-Phosphoribosyl)-AMP → 1-(5-Phosphoribosyl)-5-[(5-phosphoribosylamino)methylideneamino]imidazole-4-carboxamide  (cytosol)
   Genes: k141_46_138

11. Sulfinoalanine decarboxylase, EC 4.1.1.15, 4.1.1.29
   L-Cysteate + H+ → CO2 + Taurine  (cytosol)

12. O succinylhomoserine lyase  methanethiol, EC 4.2.99.9
   Methanethiol + O-Succinyl-L-homoserine → H+ + L-Methionine + Succinate  (cytosol)
   Genes: k141_44_163

13. Tryptophanase  L cysteine, EC 4.4.1.1, 4.4.1.28, 4.4.1.8
   L-Cysteine + H2O → Hydrogen sulfide + Ammonium + Pyruvate  (cytosol)
   Genes: k141_44_163